Transport reactions (facilitated diffusion) in Kluyveromyces marxianus (part 19 of 23)
Subsystem of The Consensus Genome-Scale Metabolic Model of Kluyveromyces marxianus (LabFisUFV/KmarxianusEthanol), a genome-scale metabolic model of Kluyveromyces marxianus. It holds 4534 reactions and 113 genes.

- H+ [extracellular] + lactose [extracellular] + 0.349188 prot_W0T3I1 [cytoplasm] => H+ [cytoplasm] + lactose [cytoplasm]. symport: H+, lactose [e]<=>[c], encoded by HGT1.
- H+ [cytoplasm] + lactose [cytoplasm] + 0.349188 prot_W0T3I1 [cytoplasm] => H+ [extracellular] + lactose [extracellular]. symport: H+, lactose [e]<=>[c] (reversible), encoded by HGT1.
- H+ [extracellular] + lactose [extracellular] + 3.97846 prot_W0TDX2 [cytoplasm] => H+ [cytoplasm] + lactose [cytoplasm]. symport: H+, lactose [e]<=>[c], encoded by KHT2.
- H+ [cytoplasm] + lactose [cytoplasm] + 3.97846 prot_W0TDX2 [cytoplasm] => H+ [extracellular] + lactose [extracellular]. symport: H+, lactose [e]<=>[c] (reversible), encoded by KHT2.
- H+ [extracellular] + lactose [extracellular] + 5.18652 prot_W0T7K8 [cytoplasm] => H+ [cytoplasm] + lactose [cytoplasm]. symport: H+, lactose [e]<=>[c], encoded by KLMA_20580.
- H+ [cytoplasm] + lactose [cytoplasm] + 5.18652 prot_W0T7K8 [cytoplasm] => H+ [extracellular] + lactose [extracellular]. symport: H+, lactose [e]<=>[c] (reversible), encoded by KLMA_20580.
- H+ [extracellular] + lactose [extracellular] + 10.2473 prot_W0T8B1 [cytoplasm] => H+ [cytoplasm] + lactose [cytoplasm]. symport: H+, lactose [e]<=>[c], encoded by LAC12.
- H+ [cytoplasm] + lactose [cytoplasm] + 10.2473 prot_W0T8B1 [cytoplasm] => H+ [extracellular] + lactose [extracellular]. symport: H+, lactose [e]<=>[c] (reversible), encoded by LAC12.
- H+ [extracellular] + lactose [extracellular] + 1.32783 prot_W0T7D8 [cytoplasm] => H+ [cytoplasm] + lactose [cytoplasm]. symport: H+, lactose [e]<=>[c], encoded by LAC12.
- H+ [cytoplasm] + lactose [cytoplasm] + 1.32783 prot_W0T7D8 [cytoplasm] => H+ [extracellular] + lactose [extracellular]. symport: H+, lactose [e]<=>[c] (reversible), encoded by LAC12.
- H+ [extracellular] + lactose [extracellular] + 1.5108 prot_W0TAG2 [cytoplasm] => H+ [cytoplasm] + lactose [cytoplasm]. symport: H+, lactose [e]<=>[c], encoded by LAC12.
- H+ [cytoplasm] + lactose [cytoplasm] + 1.5108 prot_W0TAG2 [cytoplasm] => H+ [extracellular] + lactose [extracellular]. symport: H+, lactose [e]<=>[c] (reversible), encoded by LAC12.
- H+ [extracellular] + lactose [extracellular] + 1.38893 prot_W0THP1 [cytoplasm] => H+ [cytoplasm] + lactose [cytoplasm]. symport: H+, lactose [e]<=>[c], encoded by LAC12.
- H+ [cytoplasm] + lactose [cytoplasm] + 1.38893 prot_W0THP1 [cytoplasm] => H+ [extracellular] + lactose [extracellular]. symport: H+, lactose [e]<=>[c] (reversible), encoded by LAC12.
- H+ [extracellular] + lactose [extracellular] + 2.94942 prot_W0T8E6 [cytoplasm] => H+ [cytoplasm] + lactose [cytoplasm]. symport: H+, lactose [e]<=>[c], encoded by PLT5.
- H+ [cytoplasm] + lactose [cytoplasm] + 2.94942 prot_W0T8E6 [cytoplasm] => H+ [extracellular] + lactose [extracellular]. symport: H+, lactose [e]<=>[c] (reversible), encoded by PLT5.
- H+ [extracellular] + lactose [extracellular] + 2.72226 prot_W0TBK0 [cytoplasm] => H+ [cytoplasm] + lactose [cytoplasm]. symport: H+, lactose [e]<=>[c], encoded by RAG1.
- H+ [cytoplasm] + lactose [cytoplasm] + 2.72226 prot_W0TBK0 [cytoplasm] => H+ [extracellular] + lactose [extracellular]. symport: H+, lactose [e]<=>[c] (reversible), encoded by RAG1.
- H+ [extracellular] + lactose [extracellular] + 3.67651 prot_W0TD85 [cytoplasm] => H+ [cytoplasm] + lactose [cytoplasm]. symport: H+, lactose [e]<=>[c], encoded by RAG1.
- H+ [cytoplasm] + lactose [cytoplasm] + 3.67651 prot_W0TD85 [cytoplasm] => H+ [extracellular] + lactose [extracellular]. symport: H+, lactose [e]<=>[c] (reversible), encoded by RAG1.
- H+ [extracellular] + lactose [extracellular] + 3.25448 prot_W0TFH8 [cytoplasm] => H+ [cytoplasm] + lactose [cytoplasm]. symport: H+, lactose [e]<=>[c], encoded by SNF3.
- H+ [cytoplasm] + lactose [cytoplasm] + 3.25448 prot_W0TFH8 [cytoplasm] => H+ [extracellular] + lactose [extracellular]. symport: H+, lactose [e]<=>[c] (reversible), encoded by SNF3.
- H+ [extracellular] + lactose [extracellular] + 0.237047 prot_W0T533 [cytoplasm] => H+ [cytoplasm] + lactose [cytoplasm]. symport: H+, lactose [e]<=>[c], encoded by HGT1.
- H+ [cytoplasm] + lactose [cytoplasm] + 0.237047 prot_W0T533 [cytoplasm] => H+ [extracellular] + lactose [extracellular]. symport: H+, lactose [e]<=>[c] (reversible), encoded by HGT1.
- H+ [extracellular] + lactose [extracellular] + 1.44057 prot_W0T8F6 [cytoplasm] => H+ [cytoplasm] + lactose [cytoplasm]. symport: H+, lactose [e]<=>[c], encoded by STL1.
- H+ [cytoplasm] + lactose [cytoplasm] + 1.44057 prot_W0T8F6 [cytoplasm] => H+ [extracellular] + lactose [extracellular]. symport: H+, lactose [e]<=>[c] (reversible), encoded by STL1.
- H+ [extracellular] + lactose [extracellular] + 2.33478 prot_W0TF87 [cytoplasm] => H+ [cytoplasm] + lactose [cytoplasm]. symport: H+, lactose [e]<=>[c], encoded by STL1.
- H+ [cytoplasm] + lactose [cytoplasm] + 2.33478 prot_W0TF87 [cytoplasm] => H+ [extracellular] + lactose [extracellular]. symport: H+, lactose [e]<=>[c] (reversible), encoded by STL1.
- H+ [extracellular] + lactose [extracellular] + 2.56733 prot_W0TG06 [cytoplasm] => H+ [cytoplasm] + lactose [cytoplasm]. symport: H+, lactose [e]<=>[c], encoded by ywtG.
- H+ [cytoplasm] + lactose [cytoplasm] + 2.56733 prot_W0TG06 [cytoplasm] => H+ [extracellular] + lactose [extracellular]. symport: H+, lactose [e]<=>[c] (reversible), encoded by ywtG.
- H+ [extracellular] + lactose [extracellular] + 1.7058 prot_W0TFK2 [cytoplasm] => H+ [cytoplasm] + lactose [cytoplasm]. symport: H+, lactose [e]<=>[c], encoded by ywtG.
- H+ [cytoplasm] + lactose [cytoplasm] + 1.7058 prot_W0TFK2 [cytoplasm] => H+ [extracellular] + lactose [extracellular]. symport: H+, lactose [e]<=>[c] (reversible), encoded by ywtG.
- H+ [extracellular] + lactose [extracellular] + 0.16081 prot_W0T7U4 [cytoplasm] => H+ [cytoplasm] + lactose [cytoplasm]. symport: H+, lactose [e]<=>[c], encoded by HGT1.
- H+ [cytoplasm] + lactose [cytoplasm] + 0.16081 prot_W0T7U4 [cytoplasm] => H+ [extracellular] + lactose [extracellular]. symport: H+, lactose [e]<=>[c] (reversible), encoded by HGT1.
- H+ [extracellular] + lactose [extracellular] + 0.316452 prot_W0TCZ7 [cytoplasm] => H+ [cytoplasm] + lactose [cytoplasm]. symport: H+, lactose [e]<=>[c], encoded by HGT1.
- H+ [cytoplasm] + lactose [cytoplasm] + 0.316452 prot_W0TCZ7 [cytoplasm] => H+ [extracellular] + lactose [extracellular]. symport: H+, lactose [e]<=>[c] (reversible), encoded by HGT1.
- H+ [extracellular] + lactose [extracellular] + 8.94542 prot_W0TH43 [cytoplasm] => H+ [cytoplasm] + lactose [cytoplasm]. symport: H+, lactose [e]<=>[c], encoded by HXT14.
- H+ [cytoplasm] + lactose [cytoplasm] + 8.94542 prot_W0TH43 [cytoplasm] => H+ [extracellular] + lactose [extracellular]. symport: H+, lactose [e]<=>[c] (reversible), encoded by HXT14.
- H+ [extracellular] + lactose [extracellular] + 3.24508 prot_W0TGD9 [cytoplasm] => H+ [cytoplasm] + lactose [cytoplasm]. symport: H+, lactose [e]<=>[c], encoded by HXT15.
- H+ [cytoplasm] + lactose [cytoplasm] + 3.24508 prot_W0TGD9 [cytoplasm] => H+ [extracellular] + lactose [extracellular]. symport: H+, lactose [e]<=>[c] (reversible), encoded by HXT15.
- H+ [extracellular] + lactose [extracellular] + 8.68418 prot_W0TK97 [cytoplasm] => H+ [cytoplasm] + lactose [cytoplasm]. symport: H+, lactose [e]<=>[c], encoded by ITR2.
- H+ [cytoplasm] + lactose [cytoplasm] + 8.68418 prot_W0TK97 [cytoplasm] => H+ [extracellular] + lactose [extracellular]. symport: H+, lactose [e]<=>[c] (reversible), encoded by ITR2.
- H+ [extracellular] + lactose [extracellular] + 3.48231 prot_W0TFY3 [cytoplasm] => H+ [cytoplasm] + lactose [cytoplasm]. symport: H+, lactose [e]<=>[c], encoded by KHT2.
- H+ [cytoplasm] + lactose [cytoplasm] + 3.48231 prot_W0TFY3 [cytoplasm] => H+ [extracellular] + lactose [extracellular]. symport: H+, lactose [e]<=>[c] (reversible), encoded by KHT2.
- H+ [extracellular] + lactose [extracellular] + 6.73042 prot_W0TC80 [cytoplasm] => H+ [cytoplasm] + lactose [cytoplasm]. symport: H+, lactose [e]<=>[c], encoded by KHT2.
- H+ [cytoplasm] + lactose [cytoplasm] + 6.73042 prot_W0TC80 [cytoplasm] => H+ [extracellular] + lactose [extracellular]. symport: H+, lactose [e]<=>[c] (reversible), encoded by KHT2.
- H+ [extracellular] + maltose [extracellular] + 0.349188 prot_W0T3I1 [cytoplasm] => H+ [cytoplasm] + maltose [cytoplasm]. symport: H+, maltose [e]<=>[c], encoded by HGT1.
- H+ [cytoplasm] + maltose [cytoplasm] + 0.349188 prot_W0T3I1 [cytoplasm] => H+ [extracellular] + maltose [extracellular]. symport: H+, maltose [e]<=>[c] (reversible), encoded by HGT1.
- H+ [extracellular] + maltose [extracellular] + 3.97846 prot_W0TDX2 [cytoplasm] => H+ [cytoplasm] + maltose [cytoplasm]. symport: H+, maltose [e]<=>[c], encoded by KHT2.
- H+ [cytoplasm] + maltose [cytoplasm] + 3.97846 prot_W0TDX2 [cytoplasm] => H+ [extracellular] + maltose [extracellular]. symport: H+, maltose [e]<=>[c] (reversible), encoded by KHT2.
- H+ [extracellular] + maltose [extracellular] + 5.18652 prot_W0T7K8 [cytoplasm] => H+ [cytoplasm] + maltose [cytoplasm]. symport: H+, maltose [e]<=>[c], encoded by KLMA_20580.
- H+ [cytoplasm] + maltose [cytoplasm] + 5.18652 prot_W0T7K8 [cytoplasm] => H+ [extracellular] + maltose [extracellular]. symport: H+, maltose [e]<=>[c] (reversible), encoded by KLMA_20580.
- H+ [extracellular] + maltose [extracellular] + 10.2473 prot_W0T8B1 [cytoplasm] => H+ [cytoplasm] + maltose [cytoplasm]. symport: H+, maltose [e]<=>[c], encoded by LAC12.
- H+ [cytoplasm] + maltose [cytoplasm] + 10.2473 prot_W0T8B1 [cytoplasm] => H+ [extracellular] + maltose [extracellular]. symport: H+, maltose [e]<=>[c] (reversible), encoded by LAC12.
- H+ [extracellular] + maltose [extracellular] + 1.32783 prot_W0T7D8 [cytoplasm] => H+ [cytoplasm] + maltose [cytoplasm]. symport: H+, maltose [e]<=>[c], encoded by LAC12.
- H+ [cytoplasm] + maltose [cytoplasm] + 1.32783 prot_W0T7D8 [cytoplasm] => H+ [extracellular] + maltose [extracellular]. symport: H+, maltose [e]<=>[c] (reversible), encoded by LAC12.
- H+ [extracellular] + maltose [extracellular] + 1.5108 prot_W0TAG2 [cytoplasm] => H+ [cytoplasm] + maltose [cytoplasm]. symport: H+, maltose [e]<=>[c], encoded by LAC12.
- H+ [cytoplasm] + maltose [cytoplasm] + 1.5108 prot_W0TAG2 [cytoplasm] => H+ [extracellular] + maltose [extracellular]. symport: H+, maltose [e]<=>[c] (reversible), encoded by LAC12.
- H+ [extracellular] + maltose [extracellular] + 1.38893 prot_W0THP1 [cytoplasm] => H+ [cytoplasm] + maltose [cytoplasm]. symport: H+, maltose [e]<=>[c], encoded by LAC12.
- H+ [cytoplasm] + maltose [cytoplasm] + 1.38893 prot_W0THP1 [cytoplasm] => H+ [extracellular] + maltose [extracellular]. symport: H+, maltose [e]<=>[c] (reversible), encoded by LAC12.
- H+ [extracellular] + maltose [extracellular] + 2.94942 prot_W0T8E6 [cytoplasm] => H+ [cytoplasm] + maltose [cytoplasm]. symport: H+, maltose [e]<=>[c], encoded by PLT5.
- H+ [cytoplasm] + maltose [cytoplasm] + 2.94942 prot_W0T8E6 [cytoplasm] => H+ [extracellular] + maltose [extracellular]. symport: H+, maltose [e]<=>[c] (reversible), encoded by PLT5.
- H+ [extracellular] + maltose [extracellular] + 2.72226 prot_W0TBK0 [cytoplasm] => H+ [cytoplasm] + maltose [cytoplasm]. symport: H+, maltose [e]<=>[c], encoded by RAG1.
- H+ [cytoplasm] + maltose [cytoplasm] + 2.72226 prot_W0TBK0 [cytoplasm] => H+ [extracellular] + maltose [extracellular]. symport: H+, maltose [e]<=>[c] (reversible), encoded by RAG1.
- H+ [extracellular] + maltose [extracellular] + 3.67651 prot_W0TD85 [cytoplasm] => H+ [cytoplasm] + maltose [cytoplasm]. symport: H+, maltose [e]<=>[c], encoded by RAG1.
- H+ [cytoplasm] + maltose [cytoplasm] + 3.67651 prot_W0TD85 [cytoplasm] => H+ [extracellular] + maltose [extracellular]. symport: H+, maltose [e]<=>[c] (reversible), encoded by RAG1.
- H+ [extracellular] + maltose [extracellular] + 3.25448 prot_W0TFH8 [cytoplasm] => H+ [cytoplasm] + maltose [cytoplasm]. symport: H+, maltose [e]<=>[c], encoded by SNF3.
- H+ [cytoplasm] + maltose [cytoplasm] + 3.25448 prot_W0TFH8 [cytoplasm] => H+ [extracellular] + maltose [extracellular]. symport: H+, maltose [e]<=>[c] (reversible), encoded by SNF3.
- H+ [extracellular] + maltose [extracellular] + 0.237047 prot_W0T533 [cytoplasm] => H+ [cytoplasm] + maltose [cytoplasm]. symport: H+, maltose [e]<=>[c], encoded by HGT1.
- H+ [cytoplasm] + maltose [cytoplasm] + 0.237047 prot_W0T533 [cytoplasm] => H+ [extracellular] + maltose [extracellular]. symport: H+, maltose [e]<=>[c] (reversible), encoded by HGT1.
- H+ [extracellular] + maltose [extracellular] + 1.44057 prot_W0T8F6 [cytoplasm] => H+ [cytoplasm] + maltose [cytoplasm]. symport: H+, maltose [e]<=>[c], encoded by STL1.
- H+ [cytoplasm] + maltose [cytoplasm] + 1.44057 prot_W0T8F6 [cytoplasm] => H+ [extracellular] + maltose [extracellular]. symport: H+, maltose [e]<=>[c] (reversible), encoded by STL1.
- H+ [extracellular] + maltose [extracellular] + 2.33478 prot_W0TF87 [cytoplasm] => H+ [cytoplasm] + maltose [cytoplasm]. symport: H+, maltose [e]<=>[c], encoded by STL1.
- H+ [cytoplasm] + maltose [cytoplasm] + 2.33478 prot_W0TF87 [cytoplasm] => H+ [extracellular] + maltose [extracellular]. symport: H+, maltose [e]<=>[c] (reversible), encoded by STL1.
- H+ [extracellular] + maltose [extracellular] + 2.56733 prot_W0TG06 [cytoplasm] => H+ [cytoplasm] + maltose [cytoplasm]. symport: H+, maltose [e]<=>[c], encoded by ywtG.
- H+ [cytoplasm] + maltose [cytoplasm] + 2.56733 prot_W0TG06 [cytoplasm] => H+ [extracellular] + maltose [extracellular]. symport: H+, maltose [e]<=>[c] (reversible), encoded by ywtG.
- H+ [extracellular] + maltose [extracellular] + 1.7058 prot_W0TFK2 [cytoplasm] => H+ [cytoplasm] + maltose [cytoplasm]. symport: H+, maltose [e]<=>[c], encoded by ywtG.
- H+ [cytoplasm] + maltose [cytoplasm] + 1.7058 prot_W0TFK2 [cytoplasm] => H+ [extracellular] + maltose [extracellular]. symport: H+, maltose [e]<=>[c] (reversible), encoded by ywtG.
- H+ [extracellular] + maltose [extracellular] + 0.16081 prot_W0T7U4 [cytoplasm] => H+ [cytoplasm] + maltose [cytoplasm]. symport: H+, maltose [e]<=>[c], encoded by HGT1.
- H+ [cytoplasm] + maltose [cytoplasm] + 0.16081 prot_W0T7U4 [cytoplasm] => H+ [extracellular] + maltose [extracellular]. symport: H+, maltose [e]<=>[c] (reversible), encoded by HGT1.
- H+ [extracellular] + maltose [extracellular] + 0.316452 prot_W0TCZ7 [cytoplasm] => H+ [cytoplasm] + maltose [cytoplasm]. symport: H+, maltose [e]<=>[c], encoded by HGT1.
- H+ [cytoplasm] + maltose [cytoplasm] + 0.316452 prot_W0TCZ7 [cytoplasm] => H+ [extracellular] + maltose [extracellular]. symport: H+, maltose [e]<=>[c] (reversible), encoded by HGT1.
- H+ [extracellular] + maltose [extracellular] + 8.94542 prot_W0TH43 [cytoplasm] => H+ [cytoplasm] + maltose [cytoplasm]. symport: H+, maltose [e]<=>[c], encoded by HXT14.
- H+ [cytoplasm] + maltose [cytoplasm] + 8.94542 prot_W0TH43 [cytoplasm] => H+ [extracellular] + maltose [extracellular]. symport: H+, maltose [e]<=>[c] (reversible), encoded by HXT14.
- H+ [extracellular] + maltose [extracellular] + 3.24508 prot_W0TGD9 [cytoplasm] => H+ [cytoplasm] + maltose [cytoplasm]. symport: H+, maltose [e]<=>[c], encoded by HXT15.
- H+ [cytoplasm] + maltose [cytoplasm] + 3.24508 prot_W0TGD9 [cytoplasm] => H+ [extracellular] + maltose [extracellular]. symport: H+, maltose [e]<=>[c] (reversible), encoded by HXT15.
- H+ [extracellular] + maltose [extracellular] + 8.68418 prot_W0TK97 [cytoplasm] => H+ [cytoplasm] + maltose [cytoplasm]. symport: H+, maltose [e]<=>[c], encoded by ITR2.
- H+ [cytoplasm] + maltose [cytoplasm] + 8.68418 prot_W0TK97 [cytoplasm] => H+ [extracellular] + maltose [extracellular]. symport: H+, maltose [e]<=>[c] (reversible), encoded by ITR2.
- H+ [extracellular] + maltose [extracellular] + 3.48231 prot_W0TFY3 [cytoplasm] => H+ [cytoplasm] + maltose [cytoplasm]. symport: H+, maltose [e]<=>[c], encoded by KHT2.
- H+ [cytoplasm] + maltose [cytoplasm] + 3.48231 prot_W0TFY3 [cytoplasm] => H+ [extracellular] + maltose [extracellular]. symport: H+, maltose [e]<=>[c] (reversible), encoded by KHT2.
- H+ [extracellular] + maltose [extracellular] + 6.73042 prot_W0TC80 [cytoplasm] => H+ [cytoplasm] + maltose [cytoplasm]. symport: H+, maltose [e]<=>[c], encoded by KHT2.
- H+ [cytoplasm] + maltose [cytoplasm] + 6.73042 prot_W0TC80 [cytoplasm] => H+ [extracellular] + maltose [extracellular]. symport: H+, maltose [e]<=>[c] (reversible), encoded by KHT2.
- H+ [extracellular] + myo-inositol [extracellular] + 3.04912 prot_W0TEY0 [cytoplasm] => H+ [cytoplasm] + myo-inositol [cytoplasm]. symport: H+, myo-inositol [e]<=>[c], encoded by ALG10.
- H+ [cytoplasm] + myo-inositol [cytoplasm] + 3.04912 prot_W0TEY0 [cytoplasm] => H+ [extracellular] + myo-inositol [extracellular]. symport: H+, myo-inositol [e]<=>[c] (reversible), encoded by ALG10.
- H+ [extracellular] + myo-inositol [extracellular] + 5.14379 prot_W0TC80 [cytoplasm] => H+ [cytoplasm] + myo-inositol [cytoplasm]. symport: H+, myo-inositol [e]<=>[c], encoded by KHT2.
- H+ [cytoplasm] + myo-inositol [cytoplasm] + 5.14379 prot_W0TC80 [cytoplasm] => H+ [extracellular] + myo-inositol [extracellular]. symport: H+, myo-inositol [e]<=>[c] (reversible), encoded by KHT2.
- H+ [extracellular] + myo-inositol [extracellular] + 5.47286 prot_W0TDX2 [cytoplasm] => H+ [cytoplasm] + myo-inositol [cytoplasm]. symport: H+, myo-inositol [e]<=>[c], encoded by KHT2.
- H+ [cytoplasm] + myo-inositol [cytoplasm] + 5.47286 prot_W0TDX2 [cytoplasm] => H+ [extracellular] + myo-inositol [extracellular]. symport: H+, myo-inositol [e]<=>[c] (reversible), encoded by KHT2.
- H+ [extracellular] + myo-inositol [extracellular] + 5.12658 prot_W0T642 [cytoplasm] => H+ [cytoplasm] + myo-inositol [cytoplasm]. symport: H+, myo-inositol [e]<=>[c], encoded by KLMA_20402.
- H+ [cytoplasm] + myo-inositol [cytoplasm] + 5.12658 prot_W0T642 [cytoplasm] => H+ [extracellular] + myo-inositol [extracellular]. symport: H+, myo-inositol [e]<=>[c] (reversible), encoded by KLMA_20402.
- H+ [extracellular] + myo-inositol [extracellular] + 6.65828 prot_W0T7K8 [cytoplasm] => H+ [cytoplasm] + myo-inositol [cytoplasm]. symport: H+, myo-inositol [e]<=>[c], encoded by KLMA_20580.
- H+ [cytoplasm] + myo-inositol [cytoplasm] + 6.65828 prot_W0T7K8 [cytoplasm] => H+ [extracellular] + myo-inositol [extracellular]. symport: H+, myo-inositol [e]<=>[c] (reversible), encoded by KLMA_20580.
- H+ [extracellular] + myo-inositol [extracellular] + 1.7279 prot_W0TFS5 [cytoplasm] => H+ [cytoplasm] + myo-inositol [cytoplasm]. symport: H+, myo-inositol [e]<=>[c], encoded by KLMA_70050.
- H+ [cytoplasm] + myo-inositol [cytoplasm] + 1.7279 prot_W0TFS5 [cytoplasm] => H+ [extracellular] + myo-inositol [extracellular]. symport: H+, myo-inositol [e]<=>[c] (reversible), encoded by KLMA_70050.
- H+ [extracellular] + myo-inositol [extracellular] + 5.77503 prot_W0T8B1 [cytoplasm] => H+ [cytoplasm] + myo-inositol [cytoplasm]. symport: H+, myo-inositol [e]<=>[c], encoded by LAC12.
- H+ [cytoplasm] + myo-inositol [cytoplasm] + 5.77503 prot_W0T8B1 [cytoplasm] => H+ [extracellular] + myo-inositol [extracellular]. symport: H+, myo-inositol [e]<=>[c] (reversible), encoded by LAC12.
- H+ [extracellular] + myo-inositol [extracellular] + 2.43954 prot_W0T7D8 [cytoplasm] => H+ [cytoplasm] + myo-inositol [cytoplasm]. symport: H+, myo-inositol [e]<=>[c], encoded by LAC12.
- H+ [cytoplasm] + myo-inositol [cytoplasm] + 2.43954 prot_W0T7D8 [cytoplasm] => H+ [extracellular] + myo-inositol [extracellular]. symport: H+, myo-inositol [e]<=>[c] (reversible), encoded by LAC12.
- H+ [extracellular] + myo-inositol [extracellular] + 2.41581 prot_W0TAG2 [cytoplasm] => H+ [cytoplasm] + myo-inositol [cytoplasm]. symport: H+, myo-inositol [e]<=>[c], encoded by LAC12.
- H+ [cytoplasm] + myo-inositol [cytoplasm] + 2.41581 prot_W0TAG2 [cytoplasm] => H+ [extracellular] + myo-inositol [extracellular]. symport: H+, myo-inositol [e]<=>[c] (reversible), encoded by LAC12.
- H+ [extracellular] + myo-inositol [extracellular] + 3.20376 prot_W0THP1 [cytoplasm] => H+ [cytoplasm] + myo-inositol [cytoplasm]. symport: H+, myo-inositol [e]<=>[c], encoded by LAC12.
- H+ [cytoplasm] + myo-inositol [cytoplasm] + 3.20376 prot_W0THP1 [cytoplasm] => H+ [extracellular] + myo-inositol [extracellular]. symport: H+, myo-inositol [e]<=>[c] (reversible), encoded by LAC12.
- H+ [extracellular] + myo-inositol [extracellular] + 5.83644 prot_W0T8E6 [cytoplasm] => H+ [cytoplasm] + myo-inositol [cytoplasm]. symport: H+, myo-inositol [e]<=>[c], encoded by PLT5.
- H+ [cytoplasm] + myo-inositol [cytoplasm] + 5.83644 prot_W0T8E6 [cytoplasm] => H+ [extracellular] + myo-inositol [extracellular]. symport: H+, myo-inositol [e]<=>[c] (reversible), encoded by PLT5.
- H+ [extracellular] + myo-inositol [extracellular] + 0.546251 prot_W0T3I1 [cytoplasm] => H+ [cytoplasm] + myo-inositol [cytoplasm]. symport: H+, myo-inositol [e]<=>[c], encoded by HGT1.
- H+ [cytoplasm] + myo-inositol [cytoplasm] + 0.546251 prot_W0T3I1 [cytoplasm] => H+ [extracellular] + myo-inositol [extracellular]. symport: H+, myo-inositol [e]<=>[c] (reversible), encoded by HGT1.
- H+ [extracellular] + myo-inositol [extracellular] + 4.46469 prot_W0TBK0 [cytoplasm] => H+ [cytoplasm] + myo-inositol [cytoplasm]. symport: H+, myo-inositol [e]<=>[c], encoded by RAG1.
- H+ [cytoplasm] + myo-inositol [cytoplasm] + 4.46469 prot_W0TBK0 [cytoplasm] => H+ [extracellular] + myo-inositol [extracellular]. symport: H+, myo-inositol [e]<=>[c] (reversible), encoded by RAG1.
- H+ [extracellular] + myo-inositol [extracellular] + 7.03215 prot_W0TD85 [cytoplasm] => H+ [cytoplasm] + myo-inositol [cytoplasm]. symport: H+, myo-inositol [e]<=>[c], encoded by RAG1.
- H+ [cytoplasm] + myo-inositol [cytoplasm] + 7.03215 prot_W0TD85 [cytoplasm] => H+ [extracellular] + myo-inositol [extracellular]. symport: H+, myo-inositol [e]<=>[c] (reversible), encoded by RAG1.
- H+ [extracellular] + myo-inositol [extracellular] + 5.62573 prot_W0TFH8 [cytoplasm] => H+ [cytoplasm] + myo-inositol [cytoplasm]. symport: H+, myo-inositol [e]<=>[c], encoded by SNF3.
- H+ [cytoplasm] + myo-inositol [cytoplasm] + 5.62573 prot_W0TFH8 [cytoplasm] => H+ [extracellular] + myo-inositol [extracellular]. symport: H+, myo-inositol [e]<=>[c] (reversible), encoded by SNF3.
- H+ [extracellular] + myo-inositol [extracellular] + 1.35344 prot_W0T8F6 [cytoplasm] => H+ [cytoplasm] + myo-inositol [cytoplasm]. symport: H+, myo-inositol [e]<=>[c], encoded by STL1.
- H+ [cytoplasm] + myo-inositol [cytoplasm] + 1.35344 prot_W0T8F6 [cytoplasm] => H+ [extracellular] + myo-inositol [extracellular]. symport: H+, myo-inositol [e]<=>[c] (reversible), encoded by STL1.
- H+ [extracellular] + myo-inositol [extracellular] + 3.35514 prot_W0TF87 [cytoplasm] => H+ [cytoplasm] + myo-inositol [cytoplasm]. symport: H+, myo-inositol [e]<=>[c], encoded by STL1.
- H+ [cytoplasm] + myo-inositol [cytoplasm] + 3.35514 prot_W0TF87 [cytoplasm] => H+ [extracellular] + myo-inositol [extracellular]. symport: H+, myo-inositol [e]<=>[c] (reversible), encoded by STL1.
- H+ [extracellular] + myo-inositol [extracellular] + 3.64974 prot_W0TG06 [cytoplasm] => H+ [cytoplasm] + myo-inositol [cytoplasm]. symport: H+, myo-inositol [e]<=>[c], encoded by ywtG.
- H+ [cytoplasm] + myo-inositol [cytoplasm] + 3.64974 prot_W0TG06 [cytoplasm] => H+ [extracellular] + myo-inositol [extracellular]. symport: H+, myo-inositol [e]<=>[c] (reversible), encoded by ywtG.
- H+ [extracellular] + myo-inositol [extracellular] + 2.22411 prot_W0TFK2 [cytoplasm] => H+ [cytoplasm] + myo-inositol [cytoplasm]. symport: H+, myo-inositol [e]<=>[c], encoded by ywtG.
- H+ [cytoplasm] + myo-inositol [cytoplasm] + 2.22411 prot_W0TFK2 [cytoplasm] => H+ [extracellular] + myo-inositol [extracellular]. symport: H+, myo-inositol [e]<=>[c] (reversible), encoded by ywtG.
- H+ [extracellular] + myo-inositol [extracellular] + 0.407947 prot_W0T533 [cytoplasm] => H+ [cytoplasm] + myo-inositol [cytoplasm]. symport: H+, myo-inositol [e]<=>[c], encoded by HGT1.
- H+ [cytoplasm] + myo-inositol [cytoplasm] + 0.407947 prot_W0T533 [cytoplasm] => H+ [extracellular] + myo-inositol [extracellular]. symport: H+, myo-inositol [e]<=>[c] (reversible), encoded by HGT1.
- H+ [extracellular] + myo-inositol [extracellular] + 0.23417 prot_W0T7U4 [cytoplasm] => H+ [cytoplasm] + myo-inositol [cytoplasm]. symport: H+, myo-inositol [e]<=>[c], encoded by HGT1.
- H+ [cytoplasm] + myo-inositol [cytoplasm] + 0.23417 prot_W0T7U4 [cytoplasm] => H+ [extracellular] + myo-inositol [extracellular]. symport: H+, myo-inositol [e]<=>[c] (reversible), encoded by HGT1.
- H+ [extracellular] + myo-inositol [extracellular] + 0.602455 prot_W0TCZ7 [cytoplasm] => H+ [cytoplasm] + myo-inositol [cytoplasm]. symport: H+, myo-inositol [e]<=>[c], encoded by HGT1.
- H+ [cytoplasm] + myo-inositol [cytoplasm] + 0.602455 prot_W0TCZ7 [cytoplasm] => H+ [extracellular] + myo-inositol [extracellular]. symport: H+, myo-inositol [e]<=>[c] (reversible), encoded by HGT1.
- H+ [extracellular] + myo-inositol [extracellular] + 5.58226 prot_W0TH43 [cytoplasm] => H+ [cytoplasm] + myo-inositol [cytoplasm]. symport: H+, myo-inositol [e]<=>[c], encoded by HXT14.
- H+ [cytoplasm] + myo-inositol [cytoplasm] + 5.58226 prot_W0TH43 [cytoplasm] => H+ [extracellular] + myo-inositol [extracellular]. symport: H+, myo-inositol [e]<=>[c] (reversible), encoded by HXT14.
- H+ [extracellular] + myo-inositol [extracellular] + 4.44653 prot_W0TGD9 [cytoplasm] => H+ [cytoplasm] + myo-inositol [cytoplasm]. symport: H+, myo-inositol [e]<=>[c], encoded by HXT15.
- H+ [cytoplasm] + myo-inositol [cytoplasm] + 4.44653 prot_W0TGD9 [cytoplasm] => H+ [extracellular] + myo-inositol [extracellular]. symport: H+, myo-inositol [e]<=>[c] (reversible), encoded by HXT15.
- H+ [extracellular] + myo-inositol [extracellular] + 7.63547 prot_W0TK97 [cytoplasm] => H+ [cytoplasm] + myo-inositol [cytoplasm]. symport: H+, myo-inositol [e]<=>[c], encoded by ITR2.
- H+ [cytoplasm] + myo-inositol [cytoplasm] + 7.63547 prot_W0TK97 [cytoplasm] => H+ [extracellular] + myo-inositol [extracellular]. symport: H+, myo-inositol [e]<=>[c] (reversible), encoded by ITR2.
- H+ [extracellular] + myo-inositol [extracellular] + 4.59451 prot_W0TFY3 [cytoplasm] => H+ [cytoplasm] + myo-inositol [cytoplasm]. symport: H+, myo-inositol [e]<=>[c], encoded by KHT2.
- H+ [cytoplasm] + myo-inositol [cytoplasm] + 4.59451 prot_W0TFY3 [cytoplasm] => H+ [extracellular] + myo-inositol [extracellular]. symport: H+, myo-inositol [e]<=>[c] (reversible), encoded by KHT2.
- H+ [extracellular] + potassium [extracellular] + 5.39106 prot_W0TCI3 [cytoplasm] => H+ [cytoplasm] + potassium [cytoplasm]. symport: H+, potassium [e]<=>[c], encoded by TRK1.
- H+ [cytoplasm] + potassium [cytoplasm] + 5.39106 prot_W0TCI3 [cytoplasm] => H+ [extracellular] + potassium [extracellular]. symport: H+, potassium [e]<=>[c] (reversible), encoded by TRK1.
- H+ [extracellular] + pyridoxal [extracellular] + 1.55149 prot_W0T5X9 [cytoplasm] => H+ [cytoplasm] + pyridoxal [cytoplasm]. symport: H+, pyridoxal [e]=>[c], encoded by FCY2.
- H+ [extracellular] + pyridoxal [cytoplasm] + 1.79245 prot_W0TFH6 [cytoplasm] => H+ [cytoplasm] + pyridoxal [extracellular]. antiport: H+ vs pyridoxal [e]<=>[c], encoded by HOL1.
- H+ [extracellular] + pyridoxal [extracellular] + 0.991585 prot_W0TET6 [cytoplasm] => H+ [cytoplasm] + pyridoxal [cytoplasm]. symport: H+, pyridoxal [e]=>[c], encoded by FCY2.
- H+ [extracellular] + pyridoxal [cytoplasm] + 3.13377 prot_W0T9M2 [cytoplasm] => H+ [cytoplasm] + pyridoxal [extracellular]. antiport: H+ vs pyridoxal [e]<=>[c], encoded by TPO1.
- H+ [extracellular] + pyridoxal [extracellular] + 1.79636 prot_W0TIR7 [cytoplasm] => H+ [cytoplasm] + pyridoxal [cytoplasm]. symport: H+, pyridoxal [e]=>[c], encoded by FCY2.
- H+ [extracellular] + pyridoxal [cytoplasm] + 3.96207 prot_W0T5W3 [cytoplasm] => H+ [cytoplasm] + pyridoxal [extracellular]. antiport: H+ vs pyridoxal [e]<=>[c], encoded by TPO3.
- H+ [extracellular] + pyridoxal [extracellular] + 1.19002 prot_W0TG47 [cytoplasm] => H+ [cytoplasm] + pyridoxal [cytoplasm]. symport: H+, pyridoxal [e]=>[c], encoded by FCY2.
- H+ [extracellular] + pyridoxal [extracellular] + 1.60896 prot_W0TI41 [cytoplasm] => H+ [cytoplasm] + pyridoxal [cytoplasm]. symport: H+, pyridoxal [e]=>[c], encoded by FCY2.
- H+ [extracellular] + pyridoxal [extracellular] + 3.31089 prot_W0T7C5 [cytoplasm] => H+ [cytoplasm] + pyridoxal [cytoplasm]. symport: H+, pyridoxal [e]=>[c], encoded by TPN1.
- H+ [cytoplasm] + pyridoxal [extracellular] + 1.79245 prot_W0TFH6 [cytoplasm] => H+ [extracellular] + pyridoxal [cytoplasm]. antiport: H+ vs pyridoxal [e]<=>[c] (reversible), encoded by HOL1.
- H+ [cytoplasm] + pyridoxal [extracellular] + 3.13377 prot_W0T9M2 [cytoplasm] => H+ [extracellular] + pyridoxal [cytoplasm]. antiport: H+ vs pyridoxal [e]<=>[c] (reversible), encoded by TPO1.
- H+ [cytoplasm] + pyridoxal [extracellular] + 3.96207 prot_W0T5W3 [cytoplasm] => H+ [extracellular] + pyridoxal [cytoplasm]. antiport: H+ vs pyridoxal [e]<=>[c] (reversible), encoded by TPO3.
- H+ [extracellular] + pyridoxine [extracellular] + 4.14011 prot_W0T5X9 [cytoplasm] => H+ [cytoplasm] + pyridoxine [cytoplasm]. symport: H+, pyridoxal [e]=>[c], encoded by FCY2.
- H+ [extracellular] + pyridoxine [cytoplasm] + 5.25569 prot_W0TFH6 [cytoplasm] => H+ [cytoplasm] + pyridoxine [extracellular]. antiport: H+ vs pyridoxine [e]<=>[c], encoded by HOL1.
- H+ [extracellular] + pyridoxine [extracellular] + 2.9429 prot_W0TET6 [cytoplasm] => H+ [cytoplasm] + pyridoxine [cytoplasm]. symport: H+, pyridoxal [e]=>[c], encoded by FCY2.
- H+ [extracellular] + pyridoxine [cytoplasm] + 7.96051 prot_W0T9M2 [cytoplasm] => H+ [cytoplasm] + pyridoxine [extracellular]. antiport: H+ vs pyridoxine [e]<=>[c], encoded by TPO1.
- H+ [extracellular] + pyridoxine [extracellular] + 5.02028 prot_W0TIR7 [cytoplasm] => H+ [cytoplasm] + pyridoxine [cytoplasm]. symport: H+, pyridoxal [e]=>[c], encoded by FCY2.
- H+ [extracellular] + pyridoxine [cytoplasm] + 32.9025 prot_W0T5W3 [cytoplasm] => H+ [cytoplasm] + pyridoxine [extracellular]. antiport: H+ vs pyridoxine [e]<=>[c], encoded by TPO3.
- H+ [extracellular] + pyridoxine [extracellular] + 3.39635 prot_W0TG47 [cytoplasm] => H+ [cytoplasm] + pyridoxine [cytoplasm]. symport: H+, pyridoxal [e]=>[c], encoded by FCY2.
- H+ [extracellular] + pyridoxine [extracellular] + 4.21897 prot_W0TI41 [cytoplasm] => H+ [cytoplasm] + pyridoxine [cytoplasm]. symport: H+, pyridoxal [e]=>[c], encoded by FCY2.
- H+ [extracellular] + pyridoxine [extracellular] + 11.918 prot_W0T7C5 [cytoplasm] => H+ [cytoplasm] + pyridoxine [cytoplasm]. symport: H+, pyridoxal [e]=>[c], encoded by TPN1.
- H+ [cytoplasm] + pyridoxine [extracellular] + 5.25569 prot_W0TFH6 [cytoplasm] => H+ [extracellular] + pyridoxine [cytoplasm]. antiport: H+ vs pyridoxine [e]<=>[c] (reversible), encoded by HOL1.
- H+ [cytoplasm] + pyridoxine [extracellular] + 7.96051 prot_W0T9M2 [cytoplasm] => H+ [extracellular] + pyridoxine [cytoplasm]. antiport: H+ vs pyridoxine [e]<=>[c] (reversible), encoded by TPO1.
- H+ [cytoplasm] + pyridoxine [extracellular] + 32.9025 prot_W0T5W3 [cytoplasm] => H+ [extracellular] + pyridoxine [cytoplasm]. antiport: H+ vs pyridoxine [e]<=>[c] (reversible), encoded by TPO3.
- H+ [cytoplasm] + pyruvate [cytoplasm] + 25.8741 prot_W0TFR0 [cytoplasm] => H+ [mitochondrion] + pyruvate [mitochondrion]. symport: H+, pyruvate [c]<=>[m], encoded by FMP37.
- H+ [mitochondrion] + pyruvate [mitochondrion] + 25.8741 prot_W0TFR0 [cytoplasm] => H+ [cytoplasm] + pyruvate [cytoplasm]. symport: H+, pyruvate [c]<=>[m] (reversible), encoded by FMP37.
- H+ [cytoplasm] + pyruvate [cytoplasm] + 0.815006 prot_W0T7C2 [cytoplasm] => H+ [extracellular] + pyruvate [extracellular]. symport: H+, pyruvate [e]<=>[c] (reversible), encoded by JEN1.
- H+ [extracellular] + pyruvate [extracellular] + 0.815006 prot_W0T7C2 [cytoplasm] => H+ [cytoplasm] + pyruvate [cytoplasm]. symport: H+, pyruvate [e]<=>[c], encoded by JEN1.
- H+ [cytoplasm] + pyruvate [cytoplasm] + 2.0434 prot_W0TGY6 [cytoplasm] => H+ [extracellular] + pyruvate [extracellular]. symport: H+, pyruvate [e]<=>[c] (reversible), encoded by JEN1.
- H+ [extracellular] + pyruvate [extracellular] + 2.0434 prot_W0TGY6 [cytoplasm] => H+ [cytoplasm] + pyruvate [cytoplasm]. symport: H+, pyruvate [e]<=>[c], encoded by JEN1.
- H+ [cytoplasm] + pyruvate [cytoplasm] + 9.47948 prot_W0T2W0 [cytoplasm] => H+ [extracellular] + pyruvate [extracellular]. symport: H+, pyruvate [e]<=>[c] (reversible), encoded by MCH2.
- H+ [extracellular] + pyruvate [extracellular] + 9.47948 prot_W0T2W0 [cytoplasm] => H+ [cytoplasm] + pyruvate [cytoplasm]. symport: H+, pyruvate [e]<=>[c], encoded by MCH2.
- H+ [cytoplasm] + pyruvate [cytoplasm] + 2.32524 prot_W0T857 [cytoplasm] => H+ [extracellular] + pyruvate [extracellular]. symport: H+, pyruvate [e]<=>[c] (reversible), encoded by MCH2.
- H+ [extracellular] + pyruvate [extracellular] + 2.32524 prot_W0T857 [cytoplasm] => H+ [cytoplasm] + pyruvate [cytoplasm]. symport: H+, pyruvate [e]<=>[c], encoded by MCH2.
- H+ [cytoplasm] + pyruvate [cytoplasm] + 5.72247 prot_W0TFB8 [cytoplasm] => H+ [extracellular] + pyruvate [extracellular]. symport: H+, pyruvate [e]<=>[c] (reversible), encoded by MCH2.
- H+ [extracellular] + pyruvate [extracellular] + 5.72247 prot_W0TFB8 [cytoplasm] => H+ [cytoplasm] + pyruvate [cytoplasm]. symport: H+, pyruvate [e]<=>[c], encoded by MCH2.
- H+ [extracellular] + ribitol [extracellular] + 0.625234 prot_W0T3I1 [cytoplasm] => H+ [cytoplasm] + ribitol [cytoplasm]. symport: H+, ribitol [e]<=>[c], encoded by HGT1.
- H+ [cytoplasm] + ribitol [cytoplasm] + 0.625234 prot_W0T3I1 [cytoplasm] => H+ [extracellular] + ribitol [extracellular]. symport: H+, ribitol [e]<=>[c] (reversible), encoded by HGT1.
- H+ [extracellular] + ribitol [extracellular] + 6.02765 prot_W0TDX2 [cytoplasm] => H+ [cytoplasm] + ribitol [cytoplasm]. symport: H+, ribitol [e]<=>[c], encoded by KHT2.
- H+ [cytoplasm] + ribitol [cytoplasm] + 6.02765 prot_W0TDX2 [cytoplasm] => H+ [extracellular] + ribitol [extracellular]. symport: H+, ribitol [e]<=>[c] (reversible), encoded by KHT2.
- H+ [extracellular] + ribitol [extracellular] + 6.37592 prot_W0T642 [cytoplasm] => H+ [cytoplasm] + ribitol [cytoplasm]. symport: H+, ribitol [e]<=>[c], encoded by KLMA_20402.
- H+ [cytoplasm] + ribitol [cytoplasm] + 6.37592 prot_W0T642 [cytoplasm] => H+ [extracellular] + ribitol [extracellular]. symport: H+, ribitol [e]<=>[c] (reversible), encoded by KLMA_20402.
- H+ [extracellular] + ribitol [extracellular] + 8.18587 prot_W0T7K8 [cytoplasm] => H+ [cytoplasm] + ribitol [cytoplasm]. symport: H+, ribitol [e]<=>[c], encoded by KLMA_20580.
- H+ [cytoplasm] + ribitol [cytoplasm] + 8.18587 prot_W0T7K8 [cytoplasm] => H+ [extracellular] + ribitol [extracellular]. symport: H+, ribitol [e]<=>[c] (reversible), encoded by KLMA_20580.
- H+ [extracellular] + ribitol [extracellular] + 2.04897 prot_W0TFS5 [cytoplasm] => H+ [cytoplasm] + ribitol [cytoplasm]. symport: H+, ribitol [e]<=>[c], encoded by KLMA_70050.
- H+ [cytoplasm] + ribitol [cytoplasm] + 2.04897 prot_W0TFS5 [cytoplasm] => H+ [extracellular] + ribitol [extracellular]. symport: H+, ribitol [e]<=>[c] (reversible), encoded by KLMA_70050.
- H+ [extracellular] + ribitol [extracellular] + 7.76037 prot_W0T8B1 [cytoplasm] => H+ [cytoplasm] + ribitol [cytoplasm]. symport: H+, ribitol [e]<=>[c], encoded by LAC12.
- H+ [cytoplasm] + ribitol [cytoplasm] + 7.76037 prot_W0T8B1 [cytoplasm] => H+ [extracellular] + ribitol [extracellular]. symport: H+, ribitol [e]<=>[c] (reversible), encoded by LAC12.
- H+ [extracellular] + ribitol [extracellular] + 2.67217 prot_W0T7D8 [cytoplasm] => H+ [cytoplasm] + ribitol [cytoplasm]. symport: H+, ribitol [e]<=>[c], encoded by LAC12.
- H+ [cytoplasm] + ribitol [cytoplasm] + 2.67217 prot_W0T7D8 [cytoplasm] => H+ [extracellular] + ribitol [extracellular]. symport: H+, ribitol [e]<=>[c] (reversible), encoded by LAC12.
- H+ [extracellular] + ribitol [extracellular] + 2.65574 prot_W0TAG2 [cytoplasm] => H+ [cytoplasm] + ribitol [cytoplasm]. symport: H+, ribitol [e]<=>[c], encoded by LAC12.
- H+ [cytoplasm] + ribitol [cytoplasm] + 2.65574 prot_W0TAG2 [cytoplasm] => H+ [extracellular] + ribitol [extracellular]. symport: H+, ribitol [e]<=>[c] (reversible), encoded by LAC12.
- H+ [extracellular] + ribitol [extracellular] + 3.55208 prot_W0THP1 [cytoplasm] => H+ [cytoplasm] + ribitol [cytoplasm]. symport: H+, ribitol [e]<=>[c], encoded by LAC12.
- H+ [cytoplasm] + ribitol [cytoplasm] + 3.55208 prot_W0THP1 [cytoplasm] => H+ [extracellular] + ribitol [extracellular]. symport: H+, ribitol [e]<=>[c] (reversible), encoded by LAC12.
- H+ [extracellular] + ribitol [extracellular] + 6.57663 prot_W0T8E6 [cytoplasm] => H+ [cytoplasm] + ribitol [cytoplasm]. symport: H+, ribitol [e]<=>[c], encoded by PLT5.
- H+ [cytoplasm] + ribitol [cytoplasm] + 6.57663 prot_W0T8E6 [cytoplasm] => H+ [extracellular] + ribitol [extracellular]. symport: H+, ribitol [e]<=>[c] (reversible), encoded by PLT5.
- H+ [extracellular] + ribitol [extracellular] + 4.95815 prot_W0TBK0 [cytoplasm] => H+ [cytoplasm] + ribitol [cytoplasm]. symport: H+, ribitol [e]<=>[c], encoded by RAG1.
- H+ [cytoplasm] + ribitol [cytoplasm] + 4.95815 prot_W0TBK0 [cytoplasm] => H+ [extracellular] + ribitol [extracellular]. symport: H+, ribitol [e]<=>[c] (reversible), encoded by RAG1.